Nucleotide Salvage Pathway in an organism or community that the file does not name
Subsystem of Y_pseudotuberculosis (behzadk/ParaGEM), a genome-scale metabolic model of an organism or community that the file does not name. It holds 122 reactions and 74 genes.
The model file names no subsystems; reactions are grouped by the subsystem or pathway that their identifiers have in BiGG, VMH, KEGG or MetaCyc, so a group may be only a fragment of its pathway.

reaction | equation | compartment | EC | gene rule | PMID
23PDE2pp: 2',3'-cyclic-nucleotide phosphodiesterase (UMP) (periplasm) | 2',3'-Cyclic UMP + H2O → 3'-UMP + H+ | periplasm | 3.1.4.16 | AJJ59147_1 | -
23PDE4pp: 2',3'-cyclic-nucleotide phosphodiesterase (CMP) (periplasm) | 2',3'-Cyclic CMP + H2O → 3'-cmp + H+ | periplasm | 3.1.4.16 | AJJ59147_1 | -
3NTD4pp: 3'-nucleotidase (CMP) (periplasm) | 3'-cmp + H2O → Cytidine + Phosphate | periplasm | 3.1.3.6 | AJJ59147_1 | -
23PDE7pp: 2',3'-cyclic-nucleotide phosphodiesterase (AMP) (periplasm) | 2',3'-Cyclic AMP + H2O → 3'-AMP + H+ | periplasm | 3.1.4.16 | AJJ59147_1 | -
3NTD7pp: 3'-nucleotidase (AMP) (periplasm) | 3'-AMP + H2O → Adenosine + Phosphate | periplasm | 3.1.3.6 | AJJ59147_1 | -
23PDE9pp: 2',3'-cyclic-nucleotide phosphodiesterase (GMP) (periplasm) | 2',3'-Cyclic GMP + H2O → 3'-GMP + H+ | periplasm | 3.1.4.16 | AJJ59147_1 | -
3NTD9pp: 3'-nucleotidase (GMP) (periplasm) | 3'-GMP + H2O → Guanosine + Phosphate | periplasm | 3.1.3.6 | AJJ59147_1 | -
ADK1: Adenylate kinase | AMP + ATP ⇌ 2 ADP | cytosol | 2.7.4.3 | AJJ57797_1 | -
ADK3: Adentylate kinase (GTP) | AMP + GTP ⇌ ADP + GDP | cytosol | 2.7.4.4 | AJJ57797_1 | -
ADNCYC: Adenylate cyclase | ATP → CAMP + Diphosphate | cytosol | 4.6.1.1 | AJJ59326_1 | -
PDE1: 3',5'-cyclic-nucleotide phosphodiesterase | CAMP + H2O → AMP + H+ | cytosol | 3.1.4.53 | AJJ58039_1 or AJJ60391_1 | -
ADPRDP: ADPribose diphosphatase | ADPribose + H2O → AMP + 2 H+ + Alpha-D-Ribose 5-phosphate | cytosol | 3.6.1.13 | AJJ58626_1 or AJJ59554_1 | -
AMPN: AMP nucleosidase | AMP + H2O → Adenine + Alpha-D-Ribose 5-phosphate | cytosol | 3.2.2.4 | AJJ60730_1 | -
ADPT: Adenine phosphoribosyltransferase | Adenine + 5-Phospho-alpha-D-ribose 1-diphosphate → AMP + Diphosphate | cytosol | 2.4.2.8 | AJJ57260_1 or AJJ61200_1 | -
PUNP1: Purine-nucleoside phosphorylase (Adenosine) | Adenosine + Phosphate ⇌ Adenine + Alpha-D-Ribose 1-phosphate | cytosol | 2.4.2.1 | AJJ57558_1 | -
PUNP2: Purine-nucleoside phosphorylase (Deoxyadenosine) | Deoxyadenosine + Phosphate ⇌ 2-Deoxy-D-ribose 1-phosphate + Adenine | cytosol | 2.4.2.1 | AJJ57558_1 | -
DURIPP: Deoxyuridine phosphorylase | Deoxyuridine + Phosphate ⇌ 2-Deoxy-D-ribose 1-phosphate + Uracil | cytosol | 2.4.2.4 | AJJ57558_1 or AJJ58886_1 | -
PUNP4: Purine-nucleoside phosphorylase (Deoxyguanosine) | Deoxyguanosine + Phosphate ⇌ 2-Deoxy-D-ribose 1-phosphate + Guanine | cytosol | 2.4.2.4 | AJJ57558_1 or AJJ60054_1 | -
PUNP6: Purine-nucleoside phosphorylase (Deoxyinosine) | Deoxyinosine + Phosphate ⇌ 2-Deoxy-D-ribose 1-phosphate + Hypoxanthine | cytosol | 2.4.2.4 | AJJ57558_1 or AJJ60054_1 | -
TMDPP: Thymidine phosphorylase | Phosphate + Thymidine ⇌ 2-Deoxy-D-ribose 1-phosphate + Thymine | cytosol | 2.4.2.4 | AJJ58886_1 | -
HXPRT: Hypoxanthine phosphoribosyltransferase (Hypoxanthine) | Hypoxanthine + 5-Phospho-alpha-D-ribose 1-diphosphate → IMP + Diphosphate | cytosol | 2.4.2.8 | AJJ57543_1 or AJJ58275_1 | -
NTD11: 5'-nucleotidase (IMP) | H2O + IMP → Inosine + Phosphate | cytosol | 3.1.3.5 | AJJ57569_1 or AJJ60747_1 | -
INSK: Insosine kinase | ATP + Inosine → ADP + H+ + IMP | cytosol | 2.7.1.73 | AJJ58060_1 | -
PUNP5: Purine-nucleoside phosphorylase (Inosine) | Inosine + Phosphate ⇌ Hypoxanthine + Alpha-D-Ribose 1-phosphate | cytosol | 2.4.2.15 | AJJ57558_1 or AJJ60054_1 | -
PUNP3: Purine-nucleoside phosphorylase (Guanosine) | Guanosine + Phosphate ⇌ Guanine + Alpha-D-Ribose 1-phosphate | cytosol | 2.4.2.15 | AJJ57558_1 or AJJ60054_1 | -
GUAPRT: Guanine phosphoribosyltransferase | Guanine + 5-Phospho-alpha-D-ribose 1-diphosphate → GMP + Diphosphate | cytosol | 2.4.2.8 | AJJ57543_1 or AJJ58275_1 or AJJ61200_1 | -
GK1: Guanylate kinase (GMP:ATP) | ATP + GMP ⇌ ADP + GDP | cytosol | 2.7.4.8 | AJJ60790_1 | -
NTD9: 5'-nucleotidase (GMP) | GMP + H2O → Guanosine + Phosphate | cytosol | 3.1.3.5 | AJJ57569_1 or AJJ60747_1 | -
GSNK: Guanosine kinase | ATP + Guanosine → ADP + GMP + H+ | cytosol | 2.7.1.73 | AJJ58060_1 | -
PUNP7: Purine-nucleoside phosphorylase (Xanthosine) | Phosphate + Xanthosine ⇌ Alpha-D-Ribose 1-phosphate + Xanthine | cytosol | 2.4.2.1 | AJJ57558_1 or AJJ60054_1 | -
PYNP2r: Pyrimidine-nucleoside phosphorylase (uracil) | Phosphate + Uridine ⇌ Alpha-D-Ribose 1-phosphate + Uracil | cytosol | 2.4.2.3 | AJJ58934_1 | -
UPPRT: Uracil phosphoribosyltransferase | 5-Phospho-alpha-D-ribose 1-diphosphate + Uracil → Diphosphate + UMP | cytosol | 2.4.2.9 | AJJ58858_1 | -
NTD2: 5'-nucleotidase (UMP) | H2O + UMP → Phosphate + Uridine | cytosol | 3.1.3.5 | AJJ57569_1 or AJJ59493_1 or AJJ60747_1 | -
URIK2: Uridine kinase (GTP:Uridine) | GTP + Uridine → GDP + H+ + UMP | cytosol | 2.7.1.48 | AJJ59136_1 | -
UMPK: UMP kinase | ATP + UMP ⇌ ADP + UDP | cytosol | 2.7.4.4 | AJJ59227_1 or AJJ61202_1 | -
XPPT: Xanthine phosphoribosyltransferase | 5-Phospho-alpha-D-ribose 1-diphosphate + Xanthine → Diphosphate + Xanthosine 5'-phosphate | cytosol | 2.4.2.8 | AJJ58275_1 | -
NTD10: 5'-nucleotidase (XMP) | H2O + Xanthosine 5'-phosphate → Phosphate + Xanthosine | cytosol | 3.1.3.5 | AJJ57569_1 or AJJ60747_1 | -
AP4AS: Ap4A synthetase | 2 ATP + H+ → P1,P4-Bis(5'-adenosyl) tetraphosphate + Diphosphate | cytosol | 2.7.7 | AJJ59411_1 | -
AP4AH: Ap4A hydrolase | P1,P4-Bis(5'-adenosyl) tetraphosphate + H2O → 2 ADP + 2 H+ | cytosol | 3.6.1.41 | AJJ58578_1 | -
ATPHs: ATP amine hydrolysis (spontaneous) | ATP + H+ + H2O → ITP + Ammonium | cytosol | 3.5.4.18 | none (spontaneous) | -
ADK4: Adentylate kinase (ITP) | AMP + ITP ⇌ ADP + IDP | cytosol | - | AJJ57797_1 | -
NTP10: Nucleoside-triphosphatase (ITP) | H2O + ITP → H+ + IDP + Phosphate | cytosol | 3.6.1.5 | AJJ57627_1 or AJJ59035_1 | -
NTPP9: Nucleoside triphosphate pyrophosphorylase (itp) | H2O + ITP → H+ + IMP + Diphosphate | cytosol | 3.6.1.8 | AJJ58265_1 | -
CSND: Cytosine deaminase | Cytosine + H+ + H2O → Ammonium + Uracil | cytosol | 3.5.4.1 | AJJ57918_1 or AJJ61260_1 | -
CYTK1: Cytidylate kinase (CMP) | ATP + CMP ⇌ ADP + CDP | cytosol | 2.7.4.25 | AJJ59227_1 | -
NDPK3: Nucleoside-diphosphate kinase (ATP:CDP) | ATP + CDP ⇌ ADP + CTP | cytosol | 2.7.4.6 | AJJ57797_1 or AJJ60262_1 | -
NTP5: Nucleoside-triphosphatase (CTP) | CTP + H2O → CDP + H+ + Phosphate | cytosol | 3.6.1.5 | AJJ57627_1 | -
RNDR3: Ribonucleoside-diphosphate reductase (CDP) | CDP + Reduced thioredoxin → DCDP + H2O + Oxidized thioredoxin | cytosol | 1.17.4.1 | AJJ57855_1 or AJJ60175_1 or (AJJ59053_1 and AJJ61009_1) or (AJJ57855_1 and AJJ59053_1 and AJJ61009_1) | -
NDPK7: Nucleoside-diphosphate kinase (ATP:dCDP) | ATP + DCDP ⇌ ADP + DCTP | cytosol | 2.7.4.6 | AJJ57797_1 or AJJ60262_1 | -
DCTPD: DCTP deaminase | DCTP + H+ + H2O → DUTP + Ammonium | cytosol | 3.5.4.13 | AJJ57450_1 | -
DUTPDP: DUTP diphosphatase | DUTP + H2O → DUMP + H+ + Diphosphate | cytosol | 3.6.1.23 | AJJ58459_1 | -
NTD1: 5'-nucleotidase (dUMP) | DUMP + H2O → Deoxyuridine + Phosphate | cytosol | 3.1.3.89 | AJJ57569_1 or AJJ59493_1 or AJJ59867_1 or AJJ60747_1 | -
DURIK1: Deoxyuridine kinase (ATP:Deoxyuridine) | ATP + Deoxyuridine → ADP + DUMP + H+ | cytosol | 2.7.1.21 | AJJ58091_1 | -
TMDS: Thymidylate synthase | DUMP + 5,10-Methylenetetrahydrofolate → 7,8-Dihydrofolate + DTMP | cytosol | 2.1.1.45 | AJJ60402_1 or AJJ60404_1 | -
DTMPK: DTMP kinase | ATP + DTMP ⇌ ADP + DTDP | cytosol | 2.7.4.9 | AJJ59975_1 | -
NDPK4: Nucleoside-diphosphate kinase (ATP:dTDP) | ATP + DTDP ⇌ ADP + DTTP | cytosol | 2.7.4.6 | AJJ57797_1 or AJJ60262_1 | -
NTPP7: Nucleoside triphosphate pyrophosphorylase (dttp) | DTTP + H2O → DTMP + H+ + Diphosphate | cytosol | 3.6.1.19 | AJJ57453_1 | -
NTD5: 5'-nucleotidase (dTMP) | DTMP + H2O → Phosphate + Thymidine | cytosol | 3.1.3.89 | AJJ57569_1 or AJJ59493_1 or AJJ59867_1 or AJJ60747_1 | -
TMDK1: Thymidine kinase (ATP:thymidine) | ATP + Thymidine → ADP + DTMP + H+ | cytosol | 2.7.1.21 | AJJ58091_1 | -
URIDK2r: Uridylate kinase (dUMP) | ATP + DUMP ⇌ ADP + DUDP | cytosol | 2.7.4.9 | AJJ61202_1 | -
NDPK6: Nucleoside-diphosphate kinase (ATP:dUDP) | ATP + DUDP ⇌ ADP + DUTP | cytosol | 2.7.4.6 | AJJ57797_1 or AJJ60262_1 | -
NTPP3: Nucleoside triphosphate pyrophosphorylase (dctp) | DCTP + H2O → DCMP + H+ + Diphosphate | cytosol | 3.6.1.65 | AJJ57453_1 or AJJ60013_1 | -
NTD3: 5'-nucleotidase (dCMP) | DCMP + H2O → Deoxycytidine + Phosphate | cytosol | 3.1.3.89 | AJJ57569_1 or AJJ59867_1 or AJJ60747_1 | -
DCYTD: Deoxycytidine deaminase | Deoxycytidine + H+ + H2O → Deoxyuridine + Ammonium | cytosol | 3.5.4.5 | AJJ61063_1 | -
RNDR3b: Ribonucleoside-diphosphate reductase (CDP) (glutaredoxin) | CDP + Glutaredoxin (reduced) → DCDP + Glutaredoxin (oxidized) + H2O | cytosol | - | (AJJ57433_1 and AJJ58926_1 and AJJ59112_1) or (AJJ58926_1 and AJJ59112_1 and AJJ59449_1) or (AJJ58926_1 and AJJ59112_1 and AJJ60923_1) | -
NTPP4: Nucleoside triphosphate pyrophosphorylase (ctp) | CTP + H2O → CMP + H+ + Diphosphate | cytosol | 3.6.1.8 | AJJ57453_1 or AJJ60013_1 | -
RNTR3c: Ribonucleoside-triphosphate reductase (CTP) (flavodoxin) | CTP + Flavodoxin (reduced) - obsolete → DCTP + H2O + Flavodoxin (oxidized) - obsolete | cytosol | - | (AJJ57741_1 and AJJ60479_1) or (AJJ60479_1 and AJJ61181_1) or (AJJ57741_1 and AJJ59442_1 and AJJ59461_1 and AJJ60479_1) or (AJJ59442_1 and AJJ59461_1 and AJJ60479_1 and AJJ61181_1) | -
DGUNC: Diguanylate cyclase | 2 GTP → 2 Diphosphate + Cyclic diguanosine monophosphate | cytosol | - | AJJ58255_1 or AJJ58486_1 or AJJ58831_1 or AJJ59350_1 or AJJ60391_1 or AJJ60557_1 or AJJ60604_1 or AJJ60667_1 or AJJ60974_1 or AJJ61225_1 | -
GTPHs: GTP amine hydrolysis (spontaneous) | GTP + H+ + H2O → Ammonium + XTP | cytosol | - | none (spontaneous) | -
NTPP11: Nucleoside triphosphate pyrophosphorylase (xtp) | H2O + XTP → H+ + Diphosphate + Xanthosine 5'-phosphate | cytosol | 3.6.1.66 | AJJ58265_1 | -
LDGUNPD: Linear diguanylate phosphodiesterase | H2O + 5-Phosphoguanylyl(3->5)guanosine → 2 GMP + H+ | cytosol | - | - | -
MSAR: Malonic semialdehyde reductase | H+ + Malonate semialdehyde + NADPH → 3-Hydroxypropanoate + NADP+ | cytosol | 1.1.1.298 | AJJ61169_1 | -
NDPK1: Nucleoside-diphosphate kinase (ATP:GDP) | ATP + GDP ⇌ ADP + GTP | cytosol | 2.7.4.6 | AJJ57797_1 or AJJ60262_1 | -
NDPK2: Nucleoside-diphosphate kinase (ATP:UDP) | ATP + UDP ⇌ ADP + UTP | cytosol | 2.7.4.6 | AJJ57797_1 or AJJ60262_1 | -
NTPP8: Nucleoside triphosphate pyrophosphorylase (utp) | H2O + UTP → H+ + Diphosphate + UMP | cytosol | 3.6.1.8 | AJJ57453_1 | -
RNTR4c: Ribonucleoside-triphosphate reductase (UTP) (flavodoxin) | UTP + Flavodoxin (reduced) - obsolete → DUTP + H2O + Flavodoxin (oxidized) - obsolete | cytosol | - | (AJJ57741_1 and AJJ60479_1) or (AJJ60479_1 and AJJ61181_1) or (AJJ57741_1 and AJJ59442_1 and AJJ59461_1 and AJJ60479_1) or (AJJ59442_1 and AJJ59461_1 and AJJ60479_1 and AJJ61181_1) | -
NNATr: Nicotinate-nucleotide adenylyltransferase | ATP + H+ + Nicotinate D-ribonucleotide ⇌ Deamino-NAD+ + Diphosphate | cytosol | 2.7.7.18 | AJJ58710_1 | -
NTD10pp: 5'-nucleotidase (XMP) | H2O + Xanthosine 5'-phosphate → Phosphate + Xanthosine | periplasm | 3.1.3.5 | AJJ57569_1 | -
NTD11pp: 5'-nucleotidase (IMP) | H2O + IMP → Inosine + Phosphate | periplasm | 3.1.3.5 | AJJ57569_1 | -
NTD12pp: 5'-nucleotidase (dIMP) (periplasm) | DIMP + H2O → Deoxyinosine + Phosphate | periplasm | - | AJJ57569_1 | -
NTD1pp: 5'-nucleotidase (dUMP) | DUMP + H2O → Deoxyuridine + Phosphate | periplasm | 3.1.3.89 | AJJ57569_1 | -
NTD2pp: 5'-nucleotidase (UMP) | H2O + UMP → Phosphate + Uridine | periplasm | 3.1.3.5 | AJJ57569_1 | -
NTD3pp: 5'-nucleotidase (dCMP) | DCMP + H2O → Deoxycytidine + Phosphate | periplasm | 3.1.3.89 | AJJ57569_1 | -
NTD4: 5'-nucleotidase (CMP) | CMP + H2O → Cytidine + Phosphate | cytosol | 3.1.3.91 | AJJ57569_1 or AJJ60747_1 | -
CYTD: Cytidine deaminase | Cytidine + H+ + H2O → Ammonium + Uridine | cytosol | 3.5.4.5 | AJJ61063_1 | -
CYTDK2: Cytidine kinase (GTP) | Cytidine + GTP → CMP + GDP + H+ | cytosol | 2.7.1.48 | AJJ59136_1 | -
NTD4pp: 5'-nucleotidase (CMP) | CMP + H2O → Cytidine + Phosphate | periplasm | 3.1.3.91 | AJJ57569_1 | -
NTD5pp: 5'-nucleotidase (dTMP) | DTMP + H2O → Phosphate + Thymidine | periplasm | 3.1.3.89 | AJJ57569_1 | -
NTD6pp: 5'-nucleotidase (dAMP) | DAMP + H2O → Deoxyadenosine + Phosphate | periplasm | 3.1.3.89 | AJJ57569_1 | -
NTD7: 5'-nucleotidase (AMP) | AMP + H2O → Adenosine + Phosphate | cytosol | 3.1.3.5 | AJJ57569_1 or AJJ60747_1 | -
ADA: Adenosine deaminase | Adenosine + H+ + H2O → Inosine + Ammonium | cytosol | 3.5.4.4 | AJJ59167_1 | -
ADNK1: Adenosine kinase | Adenosine + ATP → ADP + AMP + H+ | cytosol | 2.7.1.74 | AJJ57797_1 | -
NTD7pp: 5'-nucleotidase (AMP) | AMP + H2O → Adenosine + Phosphate | periplasm | 3.1.3.5 | AJJ57569_1 | -
NTD8pp: 5'-nucleotidase (dGMP) | DGMP + H2O → Deoxyguanosine + Phosphate | periplasm | 3.1.3.89 | AJJ57569_1 | -
NTD9pp: 5'-nucleotidase (GMP) | GMP + H2O → Guanosine + Phosphate | periplasm | 3.1.3.5 | AJJ57569_1 | -
NTP3: Nucleoside-triphosphatase (GTP) | GTP + H2O → GDP + H+ + Phosphate | cytosol | 3.6.5.6 | AJJ57627_1 | -
NTP3pp: Nucleoside-triphosphatase (GTP) (periplasm) | GTP + H2O → GDP + H+ + Phosphate | periplasm | 3.6.5.6 | AJJ57970_1 | -
NTPP2: Nucleoside triphosphate pyrophosphorylase (gtp) | GTP + H2O → GMP + H+ + Diphosphate | cytosol | 3.6.1.8 | AJJ57453_1 or AJJ58628_1 | -
NTPP6: Nucleoside triphosphate pyrophosphorylase (atp) | ATP + H2O → AMP + H+ + Diphosphate | cytosol | 3.6.1.8 | AJJ57453_1 | -
NTPTP2: Nucleoside triphosphate tripolyhydrolase | GTP + H2O → Guanosine + Inorganic triphosphate | cytosol | - | AJJ60844_1 | -
RNDR1: Ribonucleoside-diphosphate reductase (ADP) | ADP + Reduced thioredoxin → DADP + H2O + Oxidized thioredoxin | cytosol | 1.17.4.1 | AJJ57855_1 or AJJ60175_1 or (AJJ59053_1 and AJJ61009_1) or (AJJ57855_1 and AJJ59053_1 and AJJ61009_1) | -
DADK: Deoxyadenylate kinase | ATP + DAMP ⇌ ADP + DADP | cytosol | 2.7.4.3 | AJJ57797_1 or AJJ61223_1 | -
NDPK8: Nucleoside-diphosphate kinase (ATP:dADP) | ATP + DADP ⇌ ADP + DATP | cytosol | 2.7.4.6 | AJJ57797_1 or AJJ60262_1 | -
DATPHs: DATP amine hydrolysis (spontaneous) | DATP + H+ + H2O → DITP + Ammonium | cytosol | - | none (spontaneous) | -
NTPP10: Nucleoside triphosphate pyrophosphorylase (ditp) | DITP + H2O → DIMP + H+ + Diphosphate | cytosol | 3.6.1.66 | AJJ58265_1 | -
NTD12: 5'-nucleotidase (dIMP) | DIMP + H2O → Deoxyinosine + Phosphate | cytosol | - | AJJ59867_1 or AJJ60747_1 | -
NTPP5: Nucleoside triphosphate pyrophosphorylase (datp) | DATP + H2O → DAMP + H+ + Diphosphate | cytosol | 3.6.1.19 | AJJ57453_1 or AJJ59061_1 | -
NTD6: 5'-nucleotidase (dAMP) | DAMP + H2O → Deoxyadenosine + Phosphate | cytosol | 3.1.3.89 | AJJ57569_1 or AJJ59867_1 or AJJ60747_1 | -
DADA: Deoxyadenosine deaminase | Deoxyadenosine + H+ + H2O → Deoxyinosine + Ammonium | cytosol | 3.5.4.4 | AJJ59167_1 | -
RNDR1b: Ribonucleoside-diphosphate reductase (ADP) (glutaredoxin) | ADP + Glutaredoxin (reduced) → DADP + Glutaredoxin (oxidized) + H2O | cytosol | - | (AJJ57433_1 and AJJ58926_1 and AJJ59112_1) or (AJJ58926_1 and AJJ59112_1 and AJJ59449_1) or (AJJ58926_1 and AJJ59112_1 and AJJ60923_1) | -
RNDR2: Ribonucleoside-diphosphate reductase (GDP) | GDP + Reduced thioredoxin → DGDP + H2O + Oxidized thioredoxin | cytosol | 1.17.4.1 | AJJ57855_1 or AJJ60175_1 or (AJJ59053_1 and AJJ61009_1) or (AJJ57855_1 and AJJ59053_1 and AJJ61009_1) | -
DGK1: Deoxyguanylate kinase (dGMP:ATP) | ATP + DGMP ⇌ ADP + DGDP | cytosol | 2.7.4.8 | AJJ60790_1 | -
NDPK5: Nucleoside-diphosphate kinase (ATP:dGDP) | ATP + DGDP ⇌ ADP + DGTP | cytosol | 2.7.4.6 | AJJ57797_1 or AJJ60262_1 | -
NTPP1: Nucleoside triphosphate pyrophosphorylase (dgtp) | DGTP + H2O → DGMP + H+ + Diphosphate | cytosol | 3.6.1.19 | AJJ57453_1 or AJJ58628_1 | -
NTD8: 5'-nucleotidase (dGMP) | DGMP + H2O → Deoxyguanosine + Phosphate | cytosol | 3.1.3.89 | AJJ57569_1 or AJJ59867_1 or AJJ60747_1 | -
NTPTP1: Nucleoside triphosphate tripolyhydrolase | DGTP + H2O → Deoxyguanosine + Inorganic triphosphate | cytosol | 3.1.5.1 | AJJ60844_1 | -
RNDR2b: Ribonucleoside-diphosphate reductase (GDP) (glutaredoxin) | GDP + Glutaredoxin (reduced) → DGDP + Glutaredoxin (oxidized) + H2O | cytosol | - | (AJJ57433_1 and AJJ58926_1 and AJJ59112_1) or (AJJ58926_1 and AJJ59112_1 and AJJ59449_1) or (AJJ58926_1 and AJJ59112_1 and AJJ60923_1) | -
RNDR4: Ribonucleoside-diphosphate reductase (UDP) | Reduced thioredoxin + UDP → DUDP + H2O + Oxidized thioredoxin | cytosol | 1.17.4.1 | AJJ57855_1 or AJJ60175_1 or (AJJ59053_1 and AJJ61009_1) or (AJJ57855_1 and AJJ59053_1 and AJJ61009_1) | -
RNDR4b: Ribonucleoside-diphosphate reductase (UDP) (glutaredoxin) | Glutaredoxin (reduced) + UDP → DUDP + Glutaredoxin (oxidized) + H2O | cytosol | - | (AJJ57433_1 and AJJ58926_1 and AJJ59112_1) or (AJJ58926_1 and AJJ59112_1 and AJJ59449_1) or (AJJ58926_1 and AJJ59112_1 and AJJ60923_1) | -
RNTR1c: Ribonucleoside-triphosphate reductase (ATP) (flavodoxin) | ATP + Flavodoxin (reduced) - obsolete → DATP + H2O + Flavodoxin (oxidized) - obsolete | cytosol | - | (AJJ57741_1 and AJJ60479_1) or (AJJ60479_1 and AJJ61181_1) or (AJJ57741_1 and AJJ59442_1 and AJJ59461_1 and AJJ60479_1) or (AJJ59442_1 and AJJ59461_1 and AJJ60479_1 and AJJ61181_1) | -
RNTR1c2: Ribonucleoside-triphosphate reductase (ATP) (flavodoxin) | ATP + 2 Flavodoxin reduced + 2 H+ → DATP + 2 Flavodoxin semi oxidized + H2O | cytosol | - | - | -
RNTR2c: Ribonucleoside-triphosphate reductase (GTP) (flavodoxin) | GTP + Flavodoxin (reduced) - obsolete → DGTP + H2O + Flavodoxin (oxidized) - obsolete | cytosol | - | (AJJ57741_1 and AJJ60479_1) or (AJJ60479_1 and AJJ61181_1) or (AJJ57741_1 and AJJ59442_1 and AJJ59461_1 and AJJ60479_1) or (AJJ59442_1 and AJJ59461_1 and AJJ60479_1 and AJJ61181_1) | -